One subsystem of Model Exported from COBRA Toolbox (emilpaulitz/PCM), a genome-scale metabolic model of an organism or community that the file does not name: 3 reactions and 4 genes.

- beta-D-glucose 6-phosphate <-> Glucose 1-phosphate in the chloroplast. Phosphoglucomutase (EC 5.4.2.2), encoded by EPI10_026529 or lcl_SMMG02000007.1_prot_KAA3466022.1_2156 or lcl_SMMG02000008.1_prot_KAA3463447.1_1430 or lcl_SMMG02000009.1_prot_KAA3459805.1_164. KEGG R08639.
- 2 H+, proton + Glucose 1-phosphate <-> D-Glucose 6-phosphate in the chloroplast. alpha-D-glucose 1,6-phosphomutase (EC 5.4.2.2), encoded by EPI10_026529 or lcl_SMMG02000009.1_prot_KAA3459805.1_164.
- H2O, water + D-Glucono-1,5-lactone -> D-Gluconic acid in the chloroplast. D-glucono-1,5-lactone lactonohydrolase (EC 3.1.1.17), no gene assigned. Evidence and GPR from Uniprot or BRENDA

Genes: EPI10_026529, lcl_SMMG02000009.1_prot_KAA3459805.1_164, lcl_SMMG02000007.1_prot_KAA3466022.1_2156, lcl_SMMG02000008.1_prot_KAA3463447.1_1430

Subsystem: MetaCyc:glucose and glucose-1-phosphate degradation